One subsystem of C_symbiosum (DriesClose/Validation-PaRMMoSaHN), a genome-scale metabolic model of an organism or community that the file does not name: 60 reactions and 10 genes.

reaction | equation | compartment | EC | gene rule | PMID
Succinyl-CoA:acetyl-CoA C-acyltransferase | CoA + 3-Oxoadipyl-CoA → Acetyl-CoA + Succinyl-CoA | cytosol | 2.3.1.9, 2.3.1.16 | NOEMGP_10645 or NOEMGP_14215 or NOEMGP_15040 | -
acetyl-CoA:propanoyl-CoA 2-C-acetyltransferase | Acetyl-CoA + Propionyl-CoA ⇌ CoA + 2-Methylacetoacetyl-CoA | cytosol | 2.3.1.9, 2.3.1.16 | NOEMGP_10645 or NOEMGP_14215 or NOEMGP_15040 | -
butanoyl-CoA:acetyl-CoA C-butanoyltransferase | Acetyl-CoA + Butyryl-CoA ⇌ CoA + 3-Oxohexanoyl-CoA | cytosol | 2.3.1.9, 2.3.1.16 | NOEMGP_10645 or NOEMGP_14215 or NOEMGP_15040 | -
(S)-Hydroxyhexanoyl-CoA:NAD+ oxidoreductase | NAD + (S)-Hydroxyhexanoyl-CoA ⇌ H+ + NADH + 3-Oxohexanoyl-CoA | cytosol | 1.1.1.35 | NOEMGP_10635 or NOEMGP_14205 or NOEMGP_15045 | -
Octanoyl-CoA:acetyl-CoA C-acyltransferase | Acetyl-CoA + Octanoyl-CoA ⇌ CoA + 3-Oxodecanoyl-CoA | cytosol | 2.3.1.9, 2.3.1.16 | NOEMGP_10645 or NOEMGP_14215 or NOEMGP_15040 | -
(S)-Hydroxydecanoyl-CoA:NAD+ oxidoreductase | NAD + (S)-Hydroxydecanoyl-CoA ⇌ H+ + NADH + 3-Oxodecanoyl-CoA | cytosol | 1.1.1.35 | NOEMGP_10635 or NOEMGP_14205 or NOEMGP_15045 | -
myristoyl-CoA:acetylCoA C-myristoyltransferase | Acetyl-CoA + Myristoyl-CoA ⇌ CoA + 3-Oxopalmitoyl-CoA | cytosol | 2.3.1.9, 2.3.1.16 | NOEMGP_10645 or NOEMGP_14215 or NOEMGP_15040 | -
(S)-3-Hydroxyhexadecanoyl-CoA:NAD+ oxidoreductase | NAD + (S)-3-Hydroxyhexadecanoyl-CoA ⇌ H+ + NADH + 3-Oxopalmitoyl-CoA | cytosol | 1.1.1.35 | NOEMGP_10635 or NOEMGP_14205 or NOEMGP_15045 | -
Decanoyl-CoA:acetyl-CoA C-acyltransferase | Acetyl-CoA + Decanoyl-CoA ⇌ CoA + 3-Oxododecanoyl-CoA | cytosol | 2.3.1.9, 2.3.1.16 | NOEMGP_10645 or NOEMGP_14215 or NOEMGP_15040 | -
(S)-3-Hydroxydodecanoyl-CoA:NAD+ oxidoreductase | NAD + (S)-3-Hydroxydodecanoyl-CoA ⇌ H+ + NADH + 3-Oxododecanoyl-CoA | cytosol | 1.1.1.35 | NOEMGP_10635 or NOEMGP_14205 or NOEMGP_15045 | -
Hexanoyl-CoA:acetyl-CoA C-acyltransferase | Acetyl-CoA + Hexanoyl-CoA ⇌ CoA + 3-Oxooctanoyl-CoA | cytosol | 2.3.1.9, 2.3.1.16 | NOEMGP_10645 or NOEMGP_14215 or NOEMGP_15040 | -
(S)-Hydroxyoctanoyl-CoA:NAD+ oxidoreductase | NAD + (S)-Hydroxyoctanoyl-CoA ⇌ H+ + NADH + 3-Oxooctanoyl-CoA | cytosol | 1.1.1.35 | NOEMGP_10635 or NOEMGP_14205 or NOEMGP_15045 | -
rxn03796 | CoA + Benzoyl acetyl-CoA ⇌ H+ + Acetyl-CoA + Benzoyl-CoA | cytosol | 2.3.1.9, 2.3.1.16 | NOEMGP_10645 or NOEMGP_14215 or NOEMGP_15040 | -
Acyl-CoA:acetyl-CoA C-acyltransferase | Acetyl-CoA + Acyl-CoA ⇌ CoA + 3-Oxoacyl-CoA | cytosol | 2.3.1.9, 2.3.1.16 | NOEMGP_10645 or NOEMGP_14215 or NOEMGP_15040 | -
(3S)-3-Hydroxyacyl-CoA:NAD+ oxidoreductase | NAD + (S)-3-Hydroxyacyl-CoA ⇌ H+ + NADH + 3-Oxoacyl-CoA | cytosol | 1.1.1.35 | NOEMGP_10635 or NOEMGP_14205 or NOEMGP_15045 | -
Lauroyl-CoA:acetyl-CoA C-acyltransferase | Acetyl-CoA + Lauroyl-CoA ⇌ CoA + 3-Oxotetradecanoyl-CoA | cytosol | 2.3.1.9, 2.3.1.16 | NOEMGP_10645 or NOEMGP_14215 or NOEMGP_15040 | -
(S)-3-Hydroxytetradecanoyl-CoA:NAD+ oxidoreductase | H+ + NADH + 3-Oxotetradecanoyl-CoA → NAD + (S)-3-Hydroxytetradecanoyl-CoA | cytosol | 1.1.1.35 | NOEMGP_10635 or NOEMGP_14205 or NOEMGP_15045 | -
(S)-3-Hydroxytetradecanoyl-CoA hydro-lyase | (S)-3-Hydroxytetradecanoyl-CoA ⇌ H2O + (2E)-Tetradecenoyl-CoA | cytosol | 4.2.1.74 | NOEMGP_10640 or NOEMGP_10675 or NOEMGP_14210 or NOEMGP_15035 | -
rxn07681 | Acetyl-CoA + OPC6-CoA ⇌ CoA + 3-Oxo-OPC8-CoA | cytosol | 2.3.1.9, 2.3.1.16 | NOEMGP_10645 or NOEMGP_14215 or NOEMGP_15040 | -
rxn07680 | NAD + 3-Hydroxy-OPC8-CoA ⇌ H+ + NADH + 3-Oxo-OPC8-CoA | cytosol | 1.1.1.35 | NOEMGP_10635 or NOEMGP_14205 or NOEMGP_15045 | -
rxn07685 | Acetyl-CoA + OPC4-CoA ⇌ CoA + 3-Oxo-OPC6-CoA | cytosol | 2.3.1.9, 2.3.1.16 | NOEMGP_10645 or NOEMGP_14215 or NOEMGP_15040 | -
rxn07684 | NAD + 3-Hydroxy-OPC6-CoA ⇌ H+ + NADH + 3-Oxo-OPC6-CoA | cytosol | 1.1.1.35 | NOEMGP_10635 or NOEMGP_14205 or NOEMGP_15045 | -
rxn07689 | Acetyl-CoA + (+)-7-Isojasmonic acid CoA ⇌ CoA + 3-Oxo-OPC4-CoA | cytosol | 2.3.1.9, 2.3.1.16 | NOEMGP_10645 or NOEMGP_14215 or NOEMGP_15040 | -
rxn07688 | NAD + 3-Hydroxy-OPC4-CoA ⇌ H+ + NADH + 3-Oxo-OPC4-CoA | cytosol | 1.1.1.35 | NOEMGP_10635 or NOEMGP_14205 or NOEMGP_15045 | -
rxn07727 | Acetyl-CoA + (4Z,7Z,10Z,13Z,16Z,19Z)-Docosahexaenoyl-CoA ⇌ CoA + (6Z,9Z,12Z,15Z,18Z,21Z)-3-Oxotetracosahexa-6,9,12,15,18,21-enoyl-CoA | cytosol | 2.3.1.9, 2.3.1.16 | NOEMGP_10645 or NOEMGP_14215 or NOEMGP_15040 | -
rxn07743 | Acetyl-CoA + (4Z,7Z,10Z,13Z,16Z)-Docosapentaenoyl-CoA ⇌ CoA + (6Z,9Z,12Z,15Z,18Z)-3-Oxotetracosapenta-6,9,12,15,18-enoyl-CoA | cytosol | 2.3.1.9, 2.3.1.16 | NOEMGP_10645 or NOEMGP_14215 or NOEMGP_15040 | -
7-methyl-3-oxo-6-octenoyl-CoA:acetyl-CoA C-acyltransferase | CoA + 7-Methyl-3-oxo-6-octenoyl-CoA ⇌ Acetyl-CoA + 5-Methylhex-4-enoyl-CoA | cytosol | 2.3.1.9, 2.3.1.16 | NOEMGP_10645 or NOEMGP_14215 or NOEMGP_15040 | -
3-methylcrotonyl-CoA:acetyl-CoA C-acyltransferase | CoA + 5-Methyl-3-oxo-4-hexenoyl-CoA ⇌ H+ + Acetyl-CoA + Dimethylacryloyl-CoA | cytosol | 2.3.1.9, 2.3.1.16 | NOEMGP_10645 or NOEMGP_14215 or NOEMGP_15040 | -
3-Hydroxyisopentyl-CoA hydro-lyase | 3-Hydroxyisovaleryl-CoA ⇌ H2O + H+ + Dimethylacryloyl-CoA | cytosol | 4.2.1.17 | NOEMGP_10640 or NOEMGP_10675 or NOEMGP_14210 or NOEMGP_15035 | -
(S)-3-Hydroxybutanoyl-CoA:NAD+ oxidoreductase | NAD + (S)-3-Hydroxybutyryl-CoA ⇌ H+ + NADH + Acetoacetyl-CoA | cytosol | 1.1.1.35 | NOEMGP_10635 or NOEMGP_14205 or NOEMGP_15045 | -
3-Hydroxypropionyl-CoA hydro-lyase | 3-Hydroxypropanoyl-CoA ⇌ H2O + Acrylyl-CoA | cytosol | 4.2.1.116 | NOEMGP_10640 or NOEMGP_10675 or NOEMGP_14210 or NOEMGP_15035 | -
(S)-3-Hydroxydodecanoyl-CoA hydro-lyase | (S)-3-Hydroxydodecanoyl-CoA ⇌ H2O + (2E)-Dodecenoyl-CoA | cytosol | 4.2.1.74 | NOEMGP_10640 or NOEMGP_10675 or NOEMGP_14210 or NOEMGP_15035 | -
(2S,3S)-3-Hydroxy-2-methylbutanoyl-CoA hydro-liase | 2-methyl-3-hydroxy-butyryl-CoA ⇌ H2O + Tiglyl-CoA | cytosol | 4.2.1.17 | NOEMGP_10640 or NOEMGP_10675 or NOEMGP_14210 or NOEMGP_15035 | -
Enoyl-CoA-hydratase-1 | H2O + H+ + Tiglyl-CoA ⇌ 3-Hydroxy-2-methyl-butyryl-CoA | cytosol | 4.2.1.17 | NOEMGP_10640 or NOEMGP_10675 or NOEMGP_14210 or NOEMGP_15035 | -
(S)-3-Hydroxyisobutyryl-CoA hydro-lyase | H2O + Methacrylyl-CoA ⇌ (S)-3-Hydroxyisobutyryl-CoA | cytosol | 4.2.1.17 | NOEMGP_10640 or NOEMGP_10675 or NOEMGP_14210 or NOEMGP_15035 | -
(S)-3-Hydroxyhexadecanoyl-CoA hydro-lyase | (S)-3-Hydroxyhexadecanoyl-CoA ⇌ H2O + (2E)-Hexadecenoyl-CoA | cytosol | 4.2.1.74 | NOEMGP_10640 or NOEMGP_10675 or NOEMGP_14210 or NOEMGP_15035 | -
(S)-Hydroxydecanoyl-CoA hydro-lyase | (S)-Hydroxydecanoyl-CoA ⇌ H2O + (2E)-Decenoyl-CoA | cytosol | 4.2.1.74 | NOEMGP_10640 or NOEMGP_10675 or NOEMGP_14210 or NOEMGP_15035 | -
(S)-Hydroxyoctanoyl-CoA hydro-lyase | (S)-Hydroxyoctanoyl-CoA ⇌ H2O + (2E)-Octenoyl-CoA | cytosol | 4.2.1.74 | NOEMGP_10640 or NOEMGP_10675 or NOEMGP_14210 or NOEMGP_15035 | -
(S)-Hydroxyhexanoyl-CoA hydro-lyase | (S)-Hydroxyhexanoyl-CoA ⇌ H2O + (2E)-Hexenoyl-CoA | cytosol | 4.2.1.74 | NOEMGP_10640 or NOEMGP_10675 or NOEMGP_14210 or NOEMGP_15035 | -
3alpha,7alpha,24-trihydroxy-5beta-cholestanoyl-CoA:NAD+ oxidoreductase | NAD + 3alpha,7alpha,24-Trihydroxy-5beta-cholestanoyl-CoA ⇌ H+ + NADH + 3alpha,7alpha-Dihydroxy-5beta-24-oxocholestanoyl-CoA | cytosol | 1.1.1.35 | NOEMGP_10635 or NOEMGP_14205 or NOEMGP_15045 | -
acetyl-CoA C-acyltransferase, putative / 3-ketoacyl-CoA thiolase, putative | CoA + 3alpha,7alpha-Dihydroxy-5beta-24-oxocholestanoyl-CoA → Propionyl-CoA + Chenodeoxyglycocholoyl-CoA | cytosol | 2.3.1.9, 2.3.1.16 | NOEMGP_10645 or NOEMGP_14215 or NOEMGP_15040 | -
3alpha,7alpha,12alpha,24-tetrahydroxy-5beta-cholestanoyl-CoA:NAD+ oxidoreductase | NAD + 3alpha,7alpha,12alpha,24-Tetrahydroxy-5beta-cholestanoyl-CoA ⇌ H+ + NADH + 3alpha,7alpha,12alpha-Trihydroxy-5beta-24-oxocholestanoyl-CoA | cytosol | 1.1.1.35 | NOEMGP_10635 or NOEMGP_14205 or NOEMGP_15045 | -
3alpha,7alpha,12alpha,24-tetrahydroxy-5beta-cholestanoyl-CoA:NAD+ oxidoreductase | NAD + (24R,25R)-3alpha,7alpha,12alpha,24-Tetrahydroxy-5beta-cholestan-26- oyl-CoA ⇌ H+ + NADH + 3alpha,7alpha,12alpha-Trihydroxy-5beta-24-oxocholestanoyl-CoA | cytosol | 1.1.1.35 | NOEMGP_10635 or NOEMGP_14205 or NOEMGP_15045 | -
(3S)-3-Hydroxyacyl-CoA:NAD+ oxidoreductase | NAD + (Hydroxymethylphenyl)succinyl-CoA ⇌ H+ + NADH + Benzoylsuccinyl-CoA | cytosol | 1.1.1.35 | NOEMGP_10635 or NOEMGP_14205 or NOEMGP_15045 | -
cis-2-Methyl-5-isopropylhexa-2,5-dienoyl-CoA hydro-lyase | H2O + cis-2-Methyl-5-isopropylhexa-2,5-dienoyl-CoA ⇌ 3-Hydroxy-2,6-dimethyl-5-methylene-heptanoyl-CoA | cytosol | 4.2.1.17 | NOEMGP_10640 or NOEMGP_10675 or NOEMGP_14210 or NOEMGP_15035 | -
trans-2-Methyl-5-isopropylhexa-2,5-dienoyl-CoA hydro-lyase | H2O + trans-2-Methyl-5-isopropylhexa-2,5-dienoyl-CoA ⇌ 3-Hydroxy-2,6-dimethyl-5-methylene-heptanoyl-CoA | cytosol | 4.2.1.17 | NOEMGP_10640 or NOEMGP_10675 or NOEMGP_14210 or NOEMGP_15035 | -
(S)-3-hydroxyacyl-CoA:NAD+ oxidoreductase | H+ + NADH + 3-Oxoadipyl-CoA → NAD + (3S)-3-Hydroxyadipyl-CoA | cytosol | 1.1.1.35 | NOEMGP_10635 or NOEMGP_14205 or NOEMGP_15045 | -
(3S)-3-hydroxyacyl-CoA hydro-lyase | H2O + 5-Carboxy-2-pentenoyl-CoA ⇌ H+ + (3S)-3-Hydroxyadipyl-CoA | cytosol | 4.2.1.17 | NOEMGP_10640 or NOEMGP_10675 or NOEMGP_14210 or NOEMGP_15035 | -
(3S)-3-Hydroxyacyl-CoA hydro-lyase | (S)-3-Hydroxyacyl-CoA ⇌ H2O + trans-2-Enoyl-CoA | cytosol | 4.2.1.74 | NOEMGP_10640 or NOEMGP_10675 or NOEMGP_14210 or NOEMGP_15035 | -
(3R)-3-Hydroxyacyl-CoA hydro-lyase | (R)-3-Hydroxyacyl-CoA ⇌ H2O + cis-2,3-Dehydroacyl-CoA | cytosol | 4.2.1.17 | NOEMGP_10640 or NOEMGP_10675 or NOEMGP_14210 or NOEMGP_15035 | -
rxn07679 | 3-Hydroxy-OPC8-CoA ⇌ H2O + trans-2-Enoyl-OPC8-CoA | cytosol | 4.2.1.74 | NOEMGP_10640 or NOEMGP_10675 or NOEMGP_14210 or NOEMGP_15035 | -
rxn07683 | 3-Hydroxy-OPC6-CoA ⇌ H2O + trans-2-Enoyl-OPC6-CoA | cytosol | 4.2.1.74 | NOEMGP_10640 or NOEMGP_10675 or NOEMGP_14210 or NOEMGP_15035 | -
rxn07687 | 3-Hydroxy-OPC4-CoA ⇌ H2O + trans-2-Enoyl-OPC4-CoA | cytosol | 4.2.1.74 | NOEMGP_10640 or NOEMGP_10675 or NOEMGP_14210 or NOEMGP_15035 | -
3-hydroxy-5-methylhex-4-enoyl-CoA hydro-lyase | H2O + (2E)-5-Methylhexa-2,4-dienoyl-CoA ⇌ 3-Hydroxy-5-methylhex-4-enoyl-CoA | cytosol | 4.2.1.17 | NOEMGP_10640 or NOEMGP_10675 or NOEMGP_14210 or NOEMGP_15035 | -
3-hydroxy-5-methylhex-4-enoyl-CoA:NAD+ oxidoreductase | NAD + 3-Hydroxy-5-methylhex-4-enoyl-CoA ⇌ H+ + NADH + 5-Methyl-3-oxo-4-hexenoyl-CoA | cytosol | 1.1.1.35 | NOEMGP_10635 or NOEMGP_14205 or NOEMGP_15045 | -
3-hydroxyacyl-CoA dehydratase (3-hydroxyoctadecanoyl-CoA) | (S)-3-Hydroxyoctadecanoyl-CoA ⇌ H2O + (2E)-Octadecenoyl-CoA | cytosol | 4.2.1.17 | NOEMGP_10640 or NOEMGP_10675 or NOEMGP_14210 or NOEMGP_15035 | -
3-hydroxyacyl-CoA dehydrogenase (3-oxooctadecanoyl-CoA) | NAD + (S)-3-Hydroxyoctadecanoyl-CoA → H+ + NADH + 3-Oxostearoyl-CoA | cytosol | 1.1.1.35 | NOEMGP_10635 or NOEMGP_14205 or NOEMGP_15045 | -
3-ketoacyl-CoA thiolase | CoA + 3-Oxostearoyl-CoA → H+ + Acetyl-CoA + Palmitoyl-CoA | cytosol | 2.3.1.9, 2.3.1.16 | NOEMGP_10645 or NOEMGP_14215 or NOEMGP_15040 | -
Enoyl-CoA hydratase | H2O + H+ + Methacrylyl-CoA ⇌ 3-Hydroxyisobutyryl-CoA | cytosol | 4.2.1.17 | NOEMGP_10640 or NOEMGP_10675 or NOEMGP_14210 or NOEMGP_15035 | -
3-Hydroxy-2-methylpropanoate:NAD+ oxidoreductase | NAD + (2R)-3-hydroxy-2-methylpropanoate ⇌ H+ + NADH + (2S)-2-methyl-3-oxopropanoate | cytosol | 1.1.1.35 | NOEMGP_10635 or NOEMGP_14205 or NOEMGP_15045 | -

Subsystem: fatty acid beta-oxidation VI (peroxisome)